SRR9222112.asm1 (Gibbons-Lab/2021_microbiome_course_data): Carbohydrates and related molecules
Organism: an organism or community that the file does not name
16 reactions and 10 genes.
The model file names no subsystems; reactions are grouped by the subsystem or pathway that their identifiers have in BiGG, VMH, KEGG or MetaCyc, so a group may be only a fragment of its pathway.

- H2O + NAD+ + Propanal -> 2 H+ + NADH + Propionate (n-C3:0) in the cytosol. Aldehyde dehydrogenase  propanal  NAD, encoded by k79_32_101.
- Aminoacetaldehyde C2H5NO + H2O + NAD+ -> Glycine + 2 H+ + NADH in the cytosol. Aldehyde dehydrogenase  aminoacetaldehyde  NAD, encoded by k79_32_101.
- H2O + S Methylmalonate semialdehyde + NAD+ -> 2 H+ + Methylmalonate + NADH in the cytosol. Aldehyde dehydrogenase  methylmalonate semialdehyde  NAD, encoded by k79_32_101.
- H2O + Hexanal + NAD+ -> 2 H+ + Hexanoate (n-C6:0) + NADH in the cytosol. Aldehyde dehydrogenase  hexanal  NAD (EC 1.2.1.3, 1.2.1.36, 1.2.1.48, 1.2.1.5), encoded by k79_32_101.
- L-Arabinose + H+ + NADPH <-> L Arabinitol + NADP+ in the cytosol. Arabinose reductase (EC 1.1.1.2, 1.1.1.21), encoded by k79_76_10.
- Cellobiose + H2O -> 2 D-Glucose in the extracellular space. Beta glucosidase  cellobiose (EC 3.2.1.21, 3.2.1.74), encoded by k79_152_77 or k79_76_7.
- H2O + Alpha Methyl D glucoside -> D-Glucose + Methanol in the extracellular space. Beta glucosidase  methyl alpha D glucoside (EC 3.2.1.21), encoded by k79_152_77.
- H2O + Beta Methylglucoside -> D-Glucose + Methanol in the extracellular space. Beta glucosidase (EC 3.2.1.21), encoded by k79_152_77.
- D Galactarate -> 5 Dehydro 4 deoxy D glucarate + H2O in the cytosol. Galactarate dehydratase (EC 4.2.1.42), encoded by k79_104_33.
- 5 Dehydro 4 deoxy D glucarate + H+ -> 2 5 Dioxopentanoate + CO2 + H2O in the cytosol. 5 dehydro 4 deoxyglucarate dehydratase, encoded by k79_109_26.
- 5 Dehydro 4 deoxy D glucarate -> 2 Hydroxy 3 oxopropanoate + Pyruvate in the cytosol. 5 dehydro 4 deoxyglucarate aldolase (EC 4.1.2.20), no gene assigned.
- (R)-Glycerate + NAD+ <-> 2 Hydroxy 3 oxopropanoate + H+ + NADH in the cytosol. 2 hydroxy 3 oxopropionate reductase  NAD (EC 1.1.1.60), encoded by k79_109_70.
- 2-Inosose + ATP -> ADP + Dihydroxyacetone phosphate + 2 H+ + Malonate semialdehyde in the cytosol. Inositol catabolic reactions  lumped, encoded by k79_30_111.
- 2-Methylcitrate <-> Methylisocitrate in the cytosol. Methyl cis aconitase, no gene assigned.
- Dextrin + 2 H2O -> 2 D-Glucose in the cytosol. Maltodextrin glucosidase  dextrin, encoded by k79_46_27.
- H2O + Salicin 6-phosphate -> 2 Hydroxymethyl phenol + D-Glucose 6-phosphate in the cytosol. Salicin 6 phosphate glucohydrolase (EC 3.2.1.86), encoded by k79_76_7 or k79_99_29 or (k79_76_7 and k79_99_29).